L_acidophilus_NCFM (cumbof/muODE): mycolate biosynthesis
Organism: an organism or community that the file does not name
33 reactions and 2 genes.

- H+ + NADH + But-2-enoyl-[acyl-carrier protein] => NAD + Butyryl-ACP in the cytosol. Butyryl-[acyl-carrier protein]:malonyl-CoA C-acyltransferase(decarboxylating, oxoacyl- and enoyl-reducing) (EC 2.3.1.85, 2.3.1.86), encoded by NC_006814_3_1827.
- H+ + Butyryl-ACP + Malonyl-acyl-carrierprotein- => CO2 + 3-Oxohexanoyl-[acp] + ACP in the cytosol. butyryl-[acyl-carrier protein]:malonyl-[acyl-carrier-protein] C-acyltransferase (decarboxylating) (EC 2.3.1.85, 2.3.1.86), encoded by NC_006814_3_1827.
- NADP + D-3-Hydroxyhexanoyl-[acp] <=> H+ + NADPH + 3-Oxohexanoyl-[acp] in the cytosol. (3R)-3-Hydroxyhexanoyl-[acyl-carrier-protein]:NADP+ oxidoreductase (EC 2.3.1.85, 2.3.1.86), encoded by NC_006814_3_1827.
- Acetyl-CoA + ACP <=> CoA + Acetyl-ACP in the cytosol. acetyl-CoA:[acyl-carrier-protein] S-acetyltransferase (EC 2.3.1.85, 2.3.1.86), encoded by NC_006814_3_1827.
- H+ + Malonyl-acyl-carrierprotein- + Acetyl-ACP => CO2 + Acetoacetyl-ACP + ACP in the cytosol. Acyl-[acyl-carrier-protein]:malonyl-[acyl-carrier-protein] C-acyltransferase (decarboxylating) (EC 2.3.1.85, 2.3.1.86), encoded by NC_006814_3_1827.
- NADP + (R)-3-Hydroxybutanoyl-[acyl-carrier protein] <=> H+ + NADPH + Acetoacetyl-ACP in the cytosol. (3R)-3-Hydroxybutanoyl-[acyl-carrier protein]:NADP+ oxidoreductase (EC 2.3.1.85, 2.3.1.86), encoded by NC_006814_3_1827.
- ACP + Malonyl-CoA => CoA + Malonyl-acyl-carrierprotein- in the cytosol. Malonyl-CoA:[acyl-carrier-protein] S-malonyltransferase (EC 2.3.1.85, 2.3.1.86), encoded by NC_006814_3_1827.
- H+ + Octanoyl-ACP + Malonyl-acyl-carrierprotein- => CO2 + 3-oxodecanoyl-acp + ACP in the cytosol. Octanoyl-[acyl-carrier protein]:malonyl-[acyl-carrier-protein] C-acyltransferase (decarboxylating) (EC 2.3.1.85, 2.3.1.86), encoded by NC_006814_3_1827.
- H+ + NADPH + 3-oxodecanoyl-acp => NADP + (R)-3-Hydroxydecanoyl-[acyl-carrier protein] in the cytosol. (3R)-3-Hydroxydecanoyl-[acyl-carrier-protein]:NADP+ oxidoreductase (EC 2.3.1.85, 2.3.1.86), encoded by NC_006814_3_1827.
- (R)-3-Hydroxydecanoyl-[acyl-carrier protein] <=> H2O + (2E)-Decenoyl-[acp] in the cytosol. (3R)-3-Hydroxybutanoyl-[acyl-carrier-protein] hydro-lyase (EC 2.3.1.85, 2.3.1.86), encoded by NC_006814_3_1827.
- H+ + NADH + (2E)-Decenoyl-[acp] => NAD + Decanoyl-ACP in the cytosol. Decanoyl-[acyl-carrier protein]:malonyl-CoA C-acyltransferase(decarboxylating, oxoacyl- and enoyl-reducing) (EC 2.3.1.85, 2.3.1.86), encoded by NC_006814_3_1827.
- H+ + Decanoyl-ACP + Malonyl-acyl-carrierprotein- => CO2 + 3-oxododecanoyl-acp + ACP in the cytosol. Decanoyl-[acyl-carrier protein]:malonyl-[acyl-carrier-protein] C-acyltransferase (decarboxylating) (EC 2.3.1.85, 2.3.1.86), encoded by NC_006814_3_1827.
- NADP + D-3-Hydroxydodecanoyl-[acp] <=> H+ + NADPH + 3-oxododecanoyl-acp in the cytosol. (3R)-3-Hydroxydodecanoyl-[acyl-carrier-protein]:NADP+ oxidoreductase (EC 2.3.1.85, 2.3.1.86), encoded by NC_006814_3_1827.
- H+ + Myristoyl-ACP + Malonyl-acyl-carrierprotein- => CO2 + 3-oxohexadecanoyl-acp + ACP in the cytosol. Tetradecanoyl-[acyl-carrier protein]:malonyl-[acyl-carrier-protein] C-acyltransferase (decarboxylating) (EC 2.3.1.85, 2.3.1.86), encoded by NC_006814_3_1827.
- NADP + R-3-hydroxypalmitoyl-acyl-carrierprotein- <=> H+ + NADPH + 3-oxohexadecanoyl-acp in the cytosol. (3R)-3-Hydroxypalmitoyl-[acyl-carrier-protein]:NADP+ oxidoreductase (EC 2.3.1.85, 2.3.1.86), encoded by NC_006814_3_1827.
- H+ + Dodecanoyl-ACP + Malonyl-acyl-carrierprotein- => CO2 + 3-oxotetradecanoyl-acp + ACP in the cytosol. dodecanoyl-[acyl-carrier-protein]:malonyl-[acyl-carrier-protein] C-acyltransferase (decarboxylating) (EC 2.3.1.85, 2.3.1.86), encoded by NC_006814_3_1827.
- NADP + HMA <=> H+ + NADPH + 3-oxotetradecanoyl-acp in the cytosol. (3R)-3-Hydroxytetradecanoyl-[acyl-carrier-protein]:NADP+ oxidoreductase (EC 2.3.1.85, 2.3.1.86), encoded by NC_006814_3_1827.
- H+ + Hexanoyl-ACP + Malonyl-acyl-carrierprotein- => CO2 + 3-oxooctanoyl-acp + ACP in the cytosol. hexanoyl-[acyl-carrier protein]:malonyl-[acyl-carrier-protein] C-acyltransferase (decarboxylating) (EC 2.3.1.85, 2.3.1.86), encoded by NC_006814_3_1827.
- NADP + (R)-3-Hydroxyoctanoyl-[acyl-carrier protein] <=> H+ + NADPH + 3-oxooctanoyl-acp in the cytosol. (3R)-3-Hydroxyoctanoyl-[acyl-carrier-protein]:NADP+ oxidoreductase (EC 2.3.1.85, 2.3.1.86), encoded by NC_006814_3_1827.
- H+ + NADH + (2E)-Dodecenoyl-[acp] => NAD + Dodecanoyl-ACP in the cytosol. Dodecanoyl-[acyl-carrier protein]:malonyl-CoA C-acyltransferase(decarboxylating, oxoacyl- and enoyl-reducing) (EC 2.3.1.85, 2.3.1.86), encoded by NC_006814_3_1827.
- D-3-Hydroxyhexanoyl-[acp] <=> H2O + (2E)-Hexenoyl-[acp] in the cytosol. (3R)-3-Hydroxybutanoyl-[acyl-carrier-protein] hydro-lyase (EC 2.3.1.85, 2.3.1.86), encoded by NC_006814_3_1827.
- H+ + NADH + (2E)-Hexenoyl-[acp] => NAD + Hexanoyl-ACP in the cytosol. Hexanoyl-[acyl-carrier protein]:malonyl-CoA C-acyltransferase(decarboxylating, oxoacyl- and enoyl-reducing) (EC 2.3.1.85, 2.3.1.86), encoded by NC_006814_3_1827.
- R-3-hydroxypalmitoyl-acyl-carrierprotein- <=> H2O + (2E)-Hexadecenoyl-[acp] in the cytosol. (3R)-3-Hydroxypalmitoyl-[acyl-carrier-protein] hydro-lyase (EC 2.3.1.85, 2.3.1.86), encoded by NC_006814_3_1827.
- H+ + NADH + (2E)-Hexadecenoyl-[acp] => NAD + hexadecanoyl-acp in the cytosol. Hexadecanoyl-[acyl-carrier protein]:malonyl-CoA C-acyltransferase(decarboxylating, oxoacyl- and enoyl-reducing) (EC 2.3.1.85, 2.3.1.86), encoded by NC_006814_3_1827.
- (R)-3-Hydroxyoctanoyl-[acyl-carrier protein] => H2O + (2E)-Octenoyl-[acp] in the cytosol. (3R)-3-Hydroxybutanoyl-[acyl-carrier-protein] hydro-lyase (EC 2.3.1.85, 2.3.1.86), encoded by NC_006814_3_1827.
- H+ + NADH + (2E)-Octenoyl-[acp] => NAD + Octanoyl-ACP in the cytosol. Octanoyl-[acyl-carrier protein]:malonyl-CoA C-acyltransferase(decarboxylating, oxoacyl- and enoyl-reducing) (EC 2.3.1.85, 2.3.1.86), encoded by NC_006814_3_1827.
- HMA <=> H2O + (2E)-Tetradecenoyl-[acp] in the cytosol. (3R)-3-Hydroxypalmitoyl-[acyl-carrier-protein] hydro-lyase (EC 2.3.1.85, 2.3.1.86), encoded by NC_006814_3_1827.
- H+ + NADH + (2E)-Tetradecenoyl-[acp] => NAD + Myristoyl-ACP in the cytosol. Tetradecanoyl-[acyl-carrier protein]:malonyl-CoA C-acyltransferase(decarboxylating, oxoacyl- and enoyl-reducing) (EC 2.3.1.85, 2.3.1.86), encoded by NC_006814_3_1827.
- S-Adenosyl-L-methionine + Phospholipid olefinic fatty acid => H+ + S-Adenosyl-homocysteine + Phospholipid cyclopropane fatty acid in the cytosol. S-Adenosyl-L-methionine:unsaturated-phospholipid methyltransferase (cyclizing) (EC 2.1.1.79), encoded by NC_006814_3_1203.
- 2 S-Adenosyl-L-methionine + phosphatidylethanolamine dihexadec-9enoyl => 3 H+ + 2 S-Adenosyl-homocysteine + cyclopropane phosphatidylethanolamine dihexadec-9,10-cyclo-anoyl in the cytosol. cyclopropane fatty acid synthase (Phosphatidylethanolamine, n-C16:0) (EC 2.1.1.79), encoded by NC_006814_3_1203.
- 2 S-Adenosyl-L-methionine + Phosphatidylglycerol dihexadec-9-enoyl => 2 H+ + 2 S-Adenosyl-homocysteine + cyclopropane phosphatidylglycerol dihexadec-9,10-cyclo-anoyl in the cytosol. cyclopropane fatty acid synthase (Phosphatidylglycerol, n-C16:0) (EC 2.1.1.79), encoded by NC_006814_3_1203.
- 2 S-Adenosyl-L-methionine + phosphatidylethanolamine dioctadec-11-enoyl => 3 H+ + 2 S-Adenosyl-homocysteine + cyclopropane phosphatidylethanolamine dioctadec-11,12-cyclo-anoyl in the cytosol. cyclopropane fatty acid synthase (Phosphatidylethanolamine, n-C18:0) (EC 2.1.1.79), encoded by NC_006814_3_1203.
- 2 S-Adenosyl-L-methionine + Phosphatidylglycerol dioctadec-11-enoyl => 2 H+ + 2 S-Adenosyl-homocysteine + cyclopropane phosphatidylglycerol dioctadec-11,12-cyclo-anoyl in the cytosol. cyclopropane fatty acid synthase (Phosphatidylglycerol, n-C18:0) (EC 2.1.1.79), encoded by NC_006814_3_1203.